One subsystem of filtered-Reactions.tbl (DriesClose/Validation-PaRMMoSaHN), a genome-scale metabolic model of an organism or community that the file does not name: 15 reactions and 2 genes.

1. Adenosine 5'-monophosphate phosphohydrolase, EC 3.1.3.5
   H2O + AMP => Phosphate + Adenosine  (cytosol)
   Genes: KDHFCO_05215 or KDHFCO_07385

2. Cytidine-5'-monophosphate phosphohydrolase, EC 3.1.3.5
   H2O + CMP => Phosphate + Cytidine  (cytosol)
   Genes: KDHFCO_05215 or KDHFCO_07385

3. Uridine 5'-monophosphate phosphohydrolase, EC 3.1.3.5
   H2O + UMP => Phosphate + Uridine  (cytosol)
   Genes: KDHFCO_05215 or KDHFCO_07385

4. Inosine 5'-monophosphate phosphohydrolase, EC 3.1.3.5
   H2O + IMP => Phosphate + Inosine  (cytosol)
   Genes: KDHFCO_05215 or KDHFCO_07385

5. Guanosine 5'-monophosphate phosphohydrolase, EC 3.1.3.5
   H2O + GMP => Phosphate + Guanosine  (cytosol)
   Genes: KDHFCO_05215 or KDHFCO_07385

6. Thymidylate 5'-phosphohydrolase, EC 3.1.3.5
   H2O + dTMP => Phosphate + Thymidine  (cytosol)
   Genes: KDHFCO_05215 or KDHFCO_07385

7. 2'-Deoxycytidine 5'-monophosphate phosphohydrolase, EC 3.1.3.5
   H2O + dCMP => Phosphate + Deoxycytidine  (cytosol)
   Genes: KDHFCO_05215 or KDHFCO_07385

8. 2'-Deoxyguanosine 5'-monophosphate phosphohydrolase, EC 3.1.3.5
   H2O + dGMP => Phosphate + Deoxyguanosine  (cytosol)
   Genes: KDHFCO_05215 or KDHFCO_07385

9. 2'-Deoxyadenosine 5'-monophosphate phosphohydrolase, EC 3.1.3.5
   H2O + dAMP => Phosphate + Deoxyadenosine  (cytosol)
   Genes: KDHFCO_05215 or KDHFCO_07385

10. 2'-Deoxyuridine 5'-monophosphate phosphohydrolase, EC 3.1.3.5
   H2O + dUMP => Phosphate + Deoxyuridine  (cytosol)
   Genes: KDHFCO_05215 or KDHFCO_07385

11. Nicotinamide ribonucleotide phosphohydrolase, EC 3.1.3.5
   H2O + Nicotinamide ribonucleotide => Phosphate + N-Ribosylnicotinamide  (cytosol)
   Genes: KDHFCO_05215 or KDHFCO_07385

12. Xanthosine 5'-phosphate phosphohydrolase, EC 3.1.3.5
   H2O + XMP => Phosphate + Xanthosine  (cytosol)
   Genes: KDHFCO_05215 or KDHFCO_07385

13. Nicotinate D-ribonucleotide phosphohydrolase, EC 3.1.3.5
   H2O + Nicotinate ribonucleotide => Phosphate + Nicotinate D-ribonucleoside  (cytosol)
   Genes: KDHFCO_05215 or KDHFCO_07385

14. 5'-ribonucleotide phosphohydrolase, EC 3.1.3.5
   H2O + 5'-Ribonucleotide => Phosphate + H+ + Ribonucleoside  (cytosol)
   Genes: KDHFCO_05215 or KDHFCO_07385

15. 5'-nucleotidase (dIMP), EC 3.1.3.5
   H2O + dIMP => Phosphate + Deoxyinosine  (cytosol)
   Genes: KDHFCO_05215 or KDHFCO_07385

Genes: KDHFCO_05215, KDHFCO_07385

Subsystem: NAD salvage pathway III (to nicotinamide riboside)